Pathway: Microbial metabolism in diverse environments - Marinobacter flavimaris (part 2 of 2)
KEGG pathway mfli01120
Organism: Marinobacter flavimaris (Prokaryotes > Bacteria > other Gammaproteobacteria > Marinobacter)
Derived from the reference map by orthology, which does not show that the pathway is active here.
Only part of this genome's gene assignments is listed here.

## Further reactions
  5,10-Methenyltetrahydrofolate <=> 5,10-Methylenetetrahydrofolate. 5,10-Methylenetetrahydrofolate + NADP+ <=> 5,10-Methenyltetrahydrofolate + NADPH (R01220, EC 1.5.1.5). Catalysed by methylenetetrahydrofolate dehydrogenase (NADP+) / methenyltetrahydrofolate cyclohydrolase: folD.
  Cyclohexane-1-carboxylate <=> Cyclohexane-1-carbonyl-CoA. Cyclohexane-1-carboxylate + CoA + ATP <=> Cyclohexane-1-carbonyl-CoA + AMP + Diphosphate (R05620, EC 6.2.1.-). Catalysed by cyclohexanecarboxylate-CoA ligase: ACGK9W_18790.
  Cyclohexane-1-carbonyl-CoA <=> Cyclohex-1-ene-1-carbonyl-CoA. Cyclohexane-1-carbonyl-CoA + Acceptor <=> Cyclohex-1-ene-1-carbonyl-CoA + Reduced acceptor (R05619, EC 1.3.-.-). Catalysed by cyclohexanecarboxyl-CoA dehydrogenase: aliB (ACGK9W_18775).
  S,S-Dimethyl-beta-propiothetin <=> Dimethyl sulfide + Acrylic acid (R02574, EC 4.4.1.3). Catalysed by dimethylpropiothetin dethiomethylase: ACGK9W_11695.
  Oxaloacetate <=> Phosphoenolpyruvate. ATP + Oxaloacetate <=> ADP + Phosphoenolpyruvate + CO2 (R00341, EC 4.1.1.49). Catalysed by phosphoenolpyruvate carboxykinase (ATP): ACGK9W_15655.
  Sulfate <=> Adenylyl sulfate. ATP + Sulfate <=> Diphosphate + Adenylyl sulfate (R00529, EC 2.7.7.4). Catalysed by sulfate adenylyltransferase subunit 1: cysN (ACGK9W_07510), cysN (ACGK9W_10200); sulfate adenylyltransferase subunit 2: cysD (ACGK9W_07505), cysD (ACGK9W_10195).
  Adenylyl sulfate <=> 3'-Phosphoadenylyl sulfate. ATP + Adenylyl sulfate <=> ADP + 3'-Phosphoadenylyl sulfate (R00509, EC 2.7.1.25). Catalysed by adenylylsulfate kinase: cysC (ACGK9W_07515).
  3-(Methylthio)propanoyl-CoA <=> 3-(Methylthio)acryloyl-CoA. 3-(Methylthio)propanoyl-CoA + Acceptor <=> 3-(Methylthio)acryloyl-CoA + Reduced acceptor (R11130, EC 1.3.99.41). Catalysed by 3-(methylsulfanyl)propanoyl-CoA dehydrogenase: ACGK9W_10280.
  Thiosulfate <=> Sulfate. Thiosulfate + 5 H2O + 8 Ferricytochrome c <=> 2 Sulfate + 8 Ferrocytochrome c + 10 H+ (R10151). Catalysed by sulfane dehydrogenase subunit SoxC: soxC (ACGK9W_11325).
  Nitrous oxide <=> Nitrogen. Nitrogen + 2 Ferricytochrome c + H2O <=> Nitrous oxide + 2 Ferrocytochrome c + 2 H+ (R02804, EC 1.7.2.4). Catalysed by nitrous-oxide reductase: nosZ (ACGK9W_12800).
  Glycolate <=> Glyoxylate. Glycolate + Oxygen <=> Glyoxylate + Hydrogen peroxide (R00475, EC 1.1.3.15). Catalysed by glycolate dehydrogenase FAD-binding subunit: glcE (ACGK9W_13270); glycolate dehydrogenase iron-sulfur subunit: glcF (ACGK9W_13265).
  Glycolate <=> Glyoxylate. Glycolate + Acceptor <=> Glyoxylate + Reduced acceptor (R00476, EC 1.1.99.14). Catalysed by glycolate dehydrogenase FAD-binding subunit: glcE; glycolate dehydrogenase iron-sulfur subunit: glcF.
  Pyruvate <=> Acetyl-CoA. Pyruvate + CoA + NAD+ <=> Acetyl-CoA + CO2 + NADH + H+ (R00209, EC 1.2.1.104). Catalysed by pyruvate dehydrogenase E1 component: aceE (ACGK9W_13385); pyruvate dehydrogenase E2 component (dihydrolipoyllysine-residue acetyltransferase): aceF (ACGK9W_13380).
  (S)-3-Hydroxybutanoyl-CoA <=> Acetoacetyl-CoA. (S)-3-Hydroxybutanoyl-CoA + NADP+ <=> Acetoacetyl-CoA + NADPH + H+ (R01976, EC 1.1.1.157). Catalysed by 3-hydroxybutyryl-CoA dehydrogenase: paaH.
  L-Glutamate <=> L-Glutamine. 2 L-Glutamate + NADP+ <=> L-Glutamine + 2-Oxoglutarate + NADPH + H+ (R00114, EC 1.4.1.13). Catalysed by glutamate synthase (NADPH) large chain: gltB.
  L-Glutamate <=> 2-Oxoglutarate. L-Glutamate + NAD+ + H2O <=> 2-Oxoglutarate + Ammonia + NADH + H+ (R00243, EC 1.4.1.2). Catalysed by glutamate dehydrogenase: ACGK9W_08945.
  2-Oxoglutarate <=> Succinyl-CoA. 2-Oxoglutarate + CoA + NAD+ <=> Succinyl-CoA + CO2 + NADH + H+ (R08549, EC 1.2.1.105). Catalysed by 2-oxoglutarate dehydrogenase E2 component (dihydrolipoamide succinyltransferase): odhB (ACGK9W_05155).
  L-Glutamate <=> 4-Aminobutanoate. L-Glutamate <=> 4-Aminobutanoate + CO2 (R00261, EC 4.1.1.15). Catalysed by glutamate decarboxylase: panP (ACGK9W_14780).
  4-Aminobutanoate <=> Succinate semialdehyde. 4-Aminobutanoate + 2-Oxoglutarate <=> Succinate semialdehyde + L-Glutamate (R01648, EC 2.6.1.19). Catalysed by 4-aminobutyrate aminotransferase / (S)-3-amino-2-methylpropionate transaminase / 5-aminovalerate transaminase: gabT.
  L-Glutamate <=> L-Glutamyl-tRNA(Glu). tRNA(Glu) + L-Glutamate + ATP <=> L-Glutamyl-tRNA(Glu) + Diphosphate + AMP (R05578, EC 6.1.1.17). Catalysed by glutamyl-tRNA synthetase: gltX (ACGK9W_08790).
  L-Glutamyl-tRNA(Glu) <=> (S)-4-Amino-5-oxopentanoate. L-Glutamyl-tRNA(Glu) + NADPH + H+ <=> (S)-4-Amino-5-oxopentanoate + tRNA(Glu) + NADP+ (R04109, EC 1.2.1.70). Catalysed by glutamyl-tRNA reductase: hemA (ACGK9W_00645).
  (S)-4-Amino-5-oxopentanoate <=> 5-Aminolevulinate. 5-Aminolevulinate <=> (S)-4-Amino-5-oxopentanoate (R02272, EC 5.4.3.8). Catalysed by glutamate-1-semialdehyde 2,1-aminomutase: hemL (ACGK9W_20345).
  5-Aminolevulinate <=> Porphobilinogen. 2 5-Aminolevulinate <=> Porphobilinogen + 2 H2O (R00036, EC 4.2.1.24). Catalysed by porphobilinogen synthase: hemB (ACGK9W_14750).
  Porphobilinogen <=> Hydroxymethylbilane. 4 Porphobilinogen + H2O <=> Hydroxymethylbilane + 4 Ammonia (R00084, EC 2.5.1.61). Catalysed by hydroxymethylbilane synthase: hemC (ACGK9W_19635).
  Uroporphyrinogen III <=> Precorrin 2. 2 S-Adenosyl-L-methionine + Uroporphyrinogen III <=> 2 S-Adenosyl-L-homocysteine + Precorrin 2 (R03194, EC 2.1.1.107). Catalysed by uroporphyrin-III C-methyltransferase: cobA (ACGK9W_06920).
  3-Phospho-D-glycerate <=> 3-Phosphonooxypyruvate. 3-Phospho-D-glycerate + NAD+ <=> 3-Phosphonooxypyruvate + NADH + H+ (R01513, EC 1.1.1.95). Catalysed by D-3-phosphoglycerate dehydrogenase / 2-oxoglutarate reductase: serA (ACGK9W_10620).
  Hydrogen sulfide + O-Acetyl-L-serine <=> Acetate + L-Cysteine. O-Acetyl-L-serine + Hydrogen sulfide <=> L-Cysteine + Acetate (R00897, EC 2.5.1.47). Catalysed by cysteine synthase: cysK (ACGK9W_15420).
  L-Serine <=> 5,10-Methylenetetrahydromethanopterin. L-Serine + 5,6,7,8-Tetrahydromethanopterin <=> 5,10-Methylenetetrahydromethanopterin + Glycine + H2O (R09099, EC 2.1.2.1). Catalysed by glycine hydroxymethyltransferase: glyA.
  2-Phospho-D-glycerate <=> 3-Phospho-D-glycerate (R01518, EC 5.4.2.12). Catalysed by 2,3-bisphosphoglycerate-independent phosphoglycerate mutase: gpmM (ACGK9W_13175).
  alpha-D-Glucose 6-phosphate <=> beta-D-Fructose 6-phosphate (R02740, EC 5.3.1.9). Catalysed by glucose-6-phosphate isomerase: pgi.
  Formate <=> CO2. Formate + NAD+ <=> H+ + CO2 + NADH (R00519, EC 1.17.1.9). Catalysed by formate dehydrogenase iron-sulfur subunit: fdh3B (ACGK9W_18660); formate dehydrogenase beta subunit: ACGK9W_05730.
  4-Hydroxybenzoate <=> 4-Hydroxybenzoyl-CoA. 4-Hydroxybenzoyl-CoA + H2O <=> 4-Hydroxybenzoate + CoA (R01301, EC 3.1.2.23). Catalysed by 4-hydroxybenzoyl-CoA thioesterase: ACGK9W_07760.
  S-Formylglutathione <=> Formate. S-Formylglutathione + H2O <=> Formate + Glutathione (R00527, EC 3.1.2.12). Catalysed by S-formylglutathione hydrolase: fghA (ACGK9W_17725).
  L-Aspartate 4-semialdehyde <=> (2S,4S)-4-Hydroxy-2,3,4,5-tetrahydrodipicolinate. L-Aspartate 4-semialdehyde + Pyruvate <=> (2S,4S)-4-Hydroxy-2,3,4,5-tetrahydrodipicolinate + H2O (R10147, EC 4.3.3.7). Catalysed by 4-hydroxy-tetrahydrodipicolinate synthase: dapA (ACGK9W_07690).
  Ectoine <=> 5-Hydroxyectoine. Ectoine + 2-Oxoglutarate + Oxygen <=> 5-Hydroxyectoine + Succinate + CO2 (R08050, EC 1.14.11.55). Catalysed by ectoine hydroxylase: thpD (ACGK9W_16660).
  3-Hydroxypimeloyl-CoA <=> 3-Oxopimeloyl-CoA. 3-Hydroxypimeloyl-CoA + NAD+ <=> 3-Oxopimeloyl-CoA + NADH + H+ (R05305, EC 1.1.1.35). Catalysed by 3-hydroxyacyl-CoA dehydrogenase / enoyl-CoA hydratase / 3-hydroxybutyryl-CoA epimerase / enoyl-CoA isomerase: fadB.
  (S)-Allantoin <=> Allantoate. (S)-Allantoin + H2O <=> Allantoate (R02425, EC 3.5.2.5). Catalysed by allantoinase: puuE (ACGK9W_11625).
  Allantoate <=> (S)-Ureidoglycolate + Urea. Allantoate + H2O <=> (S)-Ureidoglycolate + Urea (R02422, EC 3.5.3.4). Catalysed by allantoicase: alc (ACGK9W_19975).
  Urea <=> HCO3- + Ammonia. Urea + 2 H2O <=> HCO3- + 2 Ammonia (R13420, EC 3.5.1.5). Catalysed by urease subunit alpha: ureC (ACGK9W_12400); urease subunit gamma: ureA (ACGK9W_12410).
  Acrylic acid <=> Acrylamide. Acrylic acid + Ammonia <=> Acrylamide + H2O (R05551, EC 3.5.1.4). Catalysed by amidase: ACGK9W_02350, ACGK9W_17680.
  3'-Phosphoadenylyl sulfate <=> Adenylyl sulfate. 3'-Phosphoadenylyl sulfate + H2O <=> Adenylyl sulfate + Orthophosphate (R00508, EC 3.1.3.7). Catalysed by 3'(2'), 5'-bisphosphate nucleotidase: cysQ (ACGK9W_09905).
  O-Succinyl-L-homoserine + Hydrogen sulfide <=> L-Homocysteine + Succinate (R01288, EC 2.5.1.-). Catalysed by O-succinylhomoserine sulfhydrylase: ACGK9W_06945.
  D-Glucose 1-phosphate <=> UDP-glucose. UTP + D-Glucose 1-phosphate <=> Diphosphate + UDP-glucose (R00289, EC 2.7.7.9). Catalysed by UTP--glucose-1-phosphate uridylyltransferase: galU (ACGK9W_07580).
  O-Phospho-L-serine <=> L-Serine. O-Phospho-L-serine + H2O <=> L-Serine + Orthophosphate (R00582, EC 3.1.3.3). Catalysed by phosphoserine phosphatase: serB (ACGK9W_10465); phosphoserine / homoserine phosphotransferase: thrH (ACGK9W_07095).
  Ethanol <=> Acetaldehyde. Ethanol + NAD+ <=> Acetaldehyde + NADH + H+ (R00754, EC 1.1.1.1). Catalysed by alcohol dehydrogenase: ACGK9W_04495.
  D-Fructose 1-phosphate <=> Glycerone phosphate. D-Fructose 1-phosphate <=> Glycerone phosphate + D-Glyceraldehyde (R02568, EC 4.1.2.13). Catalysed by fructose-bisphosphate aldolase, class II: fba.
  beta-D-Glucose <=> beta-D-Glucose 6-phosphate. ATP + beta-D-Glucose <=> ADP + beta-D-Glucose 6-phosphate (R01600, EC 2.7.1.2). Catalysed by glucokinase: glk (ACGK9W_08400).
  alpha-D-Glucose <=> alpha-D-Glucose 6-phosphate. ATP + alpha-D-Glucose <=> ADP + alpha-D-Glucose 6-phosphate (R01786, EC 2.7.1.2). Catalysed by glucokinase: glk.
  Pyridoxamine <=> Pyridoxal. Pyridoxamine + H2O + Oxygen <=> Pyridoxal + Ammonia + Hydrogen peroxide (R01710, EC 1.4.3.5). Catalysed by pyridoxamine 5'-phosphate oxidase: pdxH (ACGK9W_17475).
  Pyridoxine <=> Pyridoxal. Pyridoxine + Oxygen <=> Pyridoxal + Hydrogen peroxide (R01711, EC 1.4.3.5). Catalysed by pyridoxamine 5'-phosphate oxidase: pdxH.
  L-Homoserine <=> O-Phospho-L-homoserine. ATP + L-Homoserine <=> ADP + O-Phospho-L-homoserine (R01771, EC 2.7.1.39). Catalysed by phosphoserine / homoserine phosphotransferase: thrH.
  O-Phospho-L-homoserine <=> L-Threonine. O-Phospho-L-homoserine + H2O <=> L-Threonine + Orthophosphate (R01466, EC 4.2.3.1). Catalysed by threonine synthase: thrC (ACGK9W_01150).
  L-Homoserine <=> L-Aspartate 4-semialdehyde. L-Homoserine + NAD+ <=> L-Aspartate 4-semialdehyde + NADH + H+ (R01773, EC 1.1.1.3). Catalysed by homoserine dehydrogenase: ACGK9W_01145.
  L-Homoserine <=> L-Aspartate 4-semialdehyde. L-Homoserine + NADP+ <=> L-Aspartate 4-semialdehyde + NADPH + H+ (R01775, EC 1.1.1.3). Catalysed by homoserine dehydrogenase: ACGK9W_01145.
  L-Homoserine <=> O-Succinyl-L-homoserine. Succinyl-CoA + L-Homoserine <=> CoA + O-Succinyl-L-homoserine (R01777, EC 2.3.1.46). Catalysed by homoserine O-acetyltransferase/O-succinyltransferase: ACGK9W_19850.
  N-Succinyl-LL-2,6-diaminoheptanedioate <=> LL-2,6-Diaminoheptanedioate. N-Succinyl-LL-2,6-diaminoheptanedioate + H2O <=> Succinate + LL-2,6-Diaminoheptanedioate (R02734, EC 3.5.1.18). Catalysed by succinyl-diaminopimelate desuccinylase: dapE (ACGK9W_02795).
  LL-2,6-Diaminoheptanedioate <=> meso-2,6-Diaminoheptanedioate (R02735, EC 5.1.1.7). Catalysed by diaminopimelate epimerase: dapF (ACGK9W_19675).
  meso-2,6-Diaminoheptanedioate <=> L-Lysine. meso-2,6-Diaminoheptanedioate <=> L-Lysine + CO2 (R00451, EC 4.1.1.20). Catalysed by diaminopimelate decarboxylase: lysA (ACGK9W_19670).
  Geranoyl-CoA <=> 3-(4-Methylpent-3-en-1-yl)pent-2-enedioyl-CoA. ATP + Geranoyl-CoA + HCO3- <=> ADP + Orthophosphate + 3-(4-Methylpent-3-en-1-yl)pent-2-enedioyl-CoA (R03494, EC 6.4.1.5). Catalysed by geranyl-CoA carboxylase alpha subunit: ACGK9W_10560.
  (2E)-5-Methylhexa-2,4-dienoyl-CoA <=> 3-Hydroxy-5-methylhex-4-enoyl-CoA. (2E)-5-Methylhexa-2,4-dienoyl-CoA + H2O <=> 3-Hydroxy-5-methylhex-4-enoyl-CoA (R08093, EC 4.2.1.17). Catalysed by 3-hydroxyacyl-CoA dehydrogenase / enoyl-CoA hydratase / 3-hydroxybutyryl-CoA epimerase / enoyl-CoA isomerase: fadB.
  3-Hydroxy-5-methylhex-4-enoyl-CoA <=> 5-Methyl-3-oxo-4-hexenoyl-CoA. 3-Hydroxy-5-methylhex-4-enoyl-CoA + NAD+ <=> 5-Methyl-3-oxo-4-hexenoyl-CoA + NADH + H+ (R08094, EC 1.1.1.35). Catalysed by 3-hydroxyacyl-CoA dehydrogenase / enoyl-CoA hydratase / 3-hydroxybutyryl-CoA epimerase / enoyl-CoA isomerase: fadB.
  O-Phospho-L-serine <=> 3-Phosphonooxypyruvate. O-Phospho-L-serine + 2-Oxoglutarate <=> 3-Phosphonooxypyruvate + L-Glutamate (R04173, EC 2.6.1.52). Catalysed by phosphoserine aminotransferase: serC (ACGK9W_04345).
  2,3,4,5-Tetrahydrodipicolinate <=> (2S,4S)-4-Hydroxy-2,3,4,5-tetrahydrodipicolinate. 2,3,4,5-Tetrahydrodipicolinate + NAD+ + H2O <=> (2S,4S)-4-Hydroxy-2,3,4,5-tetrahydrodipicolinate + NADH + H+ (R04198, EC 1.17.1.8). Catalysed by 4-hydroxy-tetrahydrodipicolinate reductase: dapB (ACGK9W_13555).
  2,3,4,5-Tetrahydrodipicolinate <=> (2S,4S)-4-Hydroxy-2,3,4,5-tetrahydrodipicolinate. 2,3,4,5-Tetrahydrodipicolinate + NADP+ + H2O <=> (2S,4S)-4-Hydroxy-2,3,4,5-tetrahydrodipicolinate + NADPH + H+ (R04199, EC 1.17.1.8). Catalysed by 4-hydroxy-tetrahydrodipicolinate reductase: dapB.
  2,3,4,5-Tetrahydrodipicolinate <=> N-Succinyl-2-L-amino-6-oxoheptanedioate. Succinyl-CoA + 2,3,4,5-Tetrahydrodipicolinate + H2O <=> CoA + N-Succinyl-2-L-amino-6-oxoheptanedioate (R04365, EC 2.3.1.117). Catalysed by 2,3,4,5-tetrahydropyridine-2,6-dicarboxylate N-succinyltransferase: dapD (ACGK9W_02800).
  N-Succinyl-LL-2,6-diaminoheptanedioate <=> N-Succinyl-2-L-amino-6-oxoheptanedioate. N-Succinyl-LL-2,6-diaminoheptanedioate + 2-Oxoglutarate <=> N-Succinyl-2-L-amino-6-oxoheptanedioate + L-Glutamate (R04475, EC 2.6.1.17). Catalysed by N-succinyldiaminopimelate aminotransferase: dapC (ACGK9W_02810).
  1,2-Dichloroethane <=> 2-Chloroethanol. 1,2-Dichloroethane + H2O <=> 2-Chloroethanol + Hydrochloric acid (R05284, EC 3.8.1.5). Catalysed by haloalkane dehalogenase: ACGK9W_11080.
  trans-1,3-Dichloropropene <=> trans-3-Chloro-2-propene-1-ol. trans-1,3-Dichloropropene + H2O <=> trans-3-Chloro-2-propene-1-ol + Hydrochloric acid (R05367, EC 3.8.1.5). Catalysed by haloalkane dehalogenase: ACGK9W_11080.
  trans-3-Chloro-2-propene-1-ol <=> trans-3-Chloroallyl aldehyde. trans-3-Chloro-2-propene-1-ol + NAD+ <=> trans-3-Chloroallyl aldehyde + NADH + H+ (R05233, EC 1.1.1.1). Catalysed by alcohol dehydrogenase: ACGK9W_04495.
  cis-1,3-Dichloropropene <=> cis-3-Chloro-2-propene-1-ol. cis-1,3-Dichloropropene + H2O <=> cis-3-Chloro-2-propene-1-ol + Hydrochloric acid (R05368, EC 3.8.1.5). Catalysed by haloalkane dehalogenase: ACGK9W_11080.
  cis-3-Chloro-2-propene-1-ol <=> cis-3-Chloroallyl aldehyde. cis-3-Chloro-2-propene-1-ol + NAD+ <=> cis-3-Chloroallyl aldehyde + NADH + H+ (R05234, EC 1.1.1.1). Catalysed by alcohol dehydrogenase: ACGK9W_04495.
  1,3,4,6-Tetrachloro-1,4-cyclohexadiene <=> 2,4,5-Trichloro-2,5-cyclohexadiene-1-ol. 1,3,4,6-Tetrachloro-1,4-cyclohexadiene + H2O <=> 2,4,5-Trichloro-2,5-cyclohexadiene-1-ol + Hydrochloric acid (R05369, EC 3.8.1.5). Catalysed by haloalkane dehalogenase: ACGK9W_11080.
  2,4,5-Trichloro-2,5-cyclohexadiene-1-ol <=> 2,5-Dichloro-2,5-cyclohexadiene-1,4-diol. 2,4,5-Trichloro-2,5-cyclohexadiene-1-ol + H2O <=> 2,5-Dichloro-2,5-cyclohexadiene-1,4-diol + Hydrochloric acid (R05370, EC 3.8.1.5). Catalysed by haloalkane dehalogenase: ACGK9W_11080.
  Phenylpropanoate <=> cis-3-(Carboxy-ethyl)-3,5-cyclo-hexadiene-1,2-diol. Phenylpropanoate + Oxygen + NADH + H+ <=> cis-3-(Carboxy-ethyl)-3,5-cyclo-hexadiene-1,2-diol + NAD+ (R06782, EC 1.14.12.19). Catalysed by 3-phenylpropionate/trans-cinnamate dioxygenase ferredoxin reductase component: ACGK9W_03035.
  Urea-1-carboxylate <=> CO2. Urea-1-carboxylate + H2O <=> 2 CO2 + 2 Ammonia (R00005, EC 3.5.1.54). Catalysed by allophanate hydrolase: atzF (ACGK9W_12445).
  1-Hydroxymethylnaphthalene <=> 1-Naphthaldehyde. 1-Hydroxymethylnaphthalene + NAD+ <=> 1-Naphthaldehyde + NADH + H+ (R06917, EC 1.1.1.1). Catalysed by alcohol dehydrogenase: ACGK9W_04495.
  (2-Naphthyl)methanol <=> 2-Naphthaldehyde. (2-Naphthyl)methanol + NAD+ <=> 2-Naphthaldehyde + NADH + H+ (R06927, EC 1.1.1.1). Catalysed by alcohol dehydrogenase: ACGK9W_04495.
  2-Phenylacetamide <=> Phenylacetic acid. 2-Phenylacetamide + H2O <=> Phenylacetic acid + Ammonia (R02540, EC 3.5.1.4). Catalysed by amidase: ACGK9W_02350, ACGK9W_17680.
  beta-1,2,3,4,5,6-Hexachlorocyclohexane <=> beta-2,3,4,5,6-Pentachlorocyclohexanol. beta-1,2,3,4,5,6-Hexachlorocyclohexane + H2O <=> beta-2,3,4,5,6-Pentachlorocyclohexanol + Hydrochloric acid (R07669, EC 3.8.1.5). Catalysed by haloalkane dehalogenase: ACGK9W_11080.
  beta-2,3,4,5,6-Pentachlorocyclohexanol <=> beta-2,3,5,6-Tetrachloro-1,4-cyclohexanediol. beta-2,3,4,5,6-Pentachlorocyclohexanol + H2O <=> beta-2,3,5,6-Tetrachloro-1,4-cyclohexanediol + Hydrochloric acid (R07670, EC 3.8.1.5). Catalysed by haloalkane dehalogenase: ACGK9W_11080.
  Thiobenzamide <=> Thiobenzamide S-oxide. Thiobenzamide + Oxygen + NADPH + H+ <=> Thiobenzamide S-oxide + NADP+ + H2O (R07836, EC 1.14.13.-). Catalysed by monooxygenase: ACGK9W_16300.
  Thiobenzamide S-oxide <=> Thiobenzamide S,S-dioxide. Thiobenzamide S-oxide + NADPH + H+ + Oxygen <=> Thiobenzamide S,S-dioxide + NADP+ + H2O (R07837, EC 1.14.13.-). Catalysed by monooxygenase: ACGK9W_16300.
  Benzamide <=> Benzoate. Benzamide + H2O <=> Benzoate + Ammonia (R05590, EC 3.5.1.4). Catalysed by amidase: ACGK9W_02350, ACGK9W_17680.
  Citronellyl-CoA <=> Geranoyl-CoA. Citronellyl-CoA + Acceptor <=> Geranoyl-CoA + Reduced acceptor (R08089, EC 1.3.99.-). Catalysed by citronellyl-CoA dehydrogenase: ACGK9W_10550.

## Modules complete in this genome
  Ectoine biosynthesis, aspartate => ectoine (M00033)
  Pentose phosphate pathway, non-oxidative phase, fructose-6P => ribose-5P (M00007)
  Entner-Doudoroff pathway, glucose-6P => glyceraldehyde-3P + pyruvate (M00008)
  Dissimilatory nitrate reduction, nitrate => ammonia (M00530)
  Phosphate acetyltransferase-acetate kinase pathway, acetyl-CoA => acetate (M00579)
  Methylcitrate cycle (M00982)
